# 2-Oxocarboxylic acid metabolism - Tetraodon nigroviridis (spotted green pufferfish)
KEGG pathway tng01210
Organism: Tetraodon nigroviridis (spotted green pufferfish) (Eukaryotes > Animals > Fishes > other Teleostei)
Projected from a reference pathway through KEGG orthologs, so not all of it need apply to this organism.
Only part of this genome's gene assignments is listed here.
Class: Pathway map

2-Oxocarboxylic acids, also called 2-oxo acids and alpha-keto acids, are the most elementary set of metabolites that includes pyruvate (2-oxopropanoate), 2-oxobutanoate, oxaloacetate (2-oxosuccinate) and 2-oxoglutarate. This diagram illustrates the architecture of chain extension and modification reaction modules for 2-oxocarboxylic acids. The chain extension module RM001 is a tricarboxylic pathway where acetyl-CoA derived carbon is used to extend the chain length by one. The chain modification modules RM002 (including RM032) and RM033, together with a reductive amination step (RC00006 or RC00036), generate basic and branched-chain amino acids, respectively. The modification module RM030 is used in the biosynthesis of glucosinolates, a class of plant secondary metabolites, for conversion to oxime followed by addition of thio-glucose moiety. Furthermore, the chain extension from 2-oxoadipate to 2-oxosuberate is followed by coenzyme B biosynthesis in methonogenic archaea.

[Citrate cycle, first carbon oxidation, oxaloacetate => 2-oxoglutarate (module M00010, complete in this genome)]
(1) Oxaloacetate + Acetyl-CoA => Citrate. Citrate + CoA <=> Acetyl-CoA + H2O + Oxaloacetate (R00351, EC 2.3.3.1). Catalysed by citrate synthase: GSTEN00023547G001.
(2) Citrate => Isocitrate. Citrate <=> cis-Aconitate + H2O (R01325, EC 4.2.1.3). Catalysed by aconitate hydratase: GSTEN00009462G001, GSTEN00024238G001. Then: Isocitrate <=> cis-Aconitate + H2O (R01900, EC 4.2.1.3). Catalysed by aconitate hydratase: GSTEN00009462G001, GSTEN00024238G001. Alternatively: Citrate <=> Isocitrate (R01324, EC 4.2.1.3). Catalysed by aconitate hydratase: GSTEN00009462G001, GSTEN00024238G001.
(3) Isocitrate => 2-Oxoglutarate. Isocitrate + NADP+ <=> Oxalosuccinate + NADPH + H+ (R01899, EC 1.1.1.42). Catalysed by isocitrate dehydrogenase: GSTEN00021458G001, GSTEN00021781G001, GSTEN00035635G001. Then: Oxalosuccinate <=> 2-Oxoglutarate + CO2 (R00268, EC 1.1.1.42). Catalysed by isocitrate dehydrogenase: GSTEN00021458G001, GSTEN00021781G001, GSTEN00035635G001. Alternatively: Isocitrate + NADP+ <=> 2-Oxoglutarate + CO2 + NADPH + H+ (R00267, EC 1.1.1.42). Catalysed by isocitrate dehydrogenase: GSTEN00021458G001, GSTEN00021781G001, GSTEN00035635G001. Alternatively: Isocitrate + NAD+ <=> 2-Oxoglutarate + CO2 + NADH + H+ (R00709, EC 1.1.1.41). Catalysed by isocitrate dehydrogenase (NAD+): GSTEN00015984G001, GSTEN00020960G001, GSTEN00028116G001.

[Further reactions]
  3-Methyl-2-oxobutanoic acid <=> L-Valine. L-Valine + 2-Oxoglutarate <=> 3-Methyl-2-oxobutanoic acid + L-Glutamate (R01214, EC 2.6.1.42). Catalysed by branched-chain amino acid aminotransferase: GSTEN00013301G001.
  (S)-3-Methyl-2-oxopentanoic acid <=> L-Isoleucine. L-Isoleucine + 2-Oxoglutarate <=> (S)-3-Methyl-2-oxopentanoic acid + L-Glutamate (R02199, EC 2.6.1.42). Catalysed by branched-chain amino acid aminotransferase: GSTEN00013301G001.
  L-Glutamate => N-Acetyl-L-glutamate. Acetyl-CoA + L-Glutamate <=> CoA + N-Acetyl-L-glutamate (R00259, EC 2.3.1.1). Catalysed by N-acetylglutamate synthase: GSTEN00021079G001.
  N-Acetylornithine => L-Ornithine. N-Acetylornithine + H2O <=> Acetate + L-Ornithine (R00669, EC 3.5.1.14). Catalysed by aminoacylase: GSTEN00027408G001.
  2-Oxoglutarate <=> L-Glutamate. L-Alanine + 2-Oxoglutarate <=> Pyruvate + L-Glutamate (R00258, EC 2.6.1.2). Catalysed by alanine transaminase: GSTEN00015495G001, GSTEN00016209G001, GSTEN00027651G001.
  Links 2-Oxoglutarate + L-Phenylalanine and L-Glutamate + Phenylpyruvate. L-Phenylalanine + 2-Oxoglutarate <=> Phenylpyruvate + L-Glutamate (R00694, EC 2.6.1.1). Catalysed by aspartate aminotransferase, cytoplasmic: GSTEN00003870G001, GSTEN00010691G001; aspartate aminotransferase, mitochondrial: GSTEN00017680G001.
  Links 2-Oxoglutarate + L-Tyrosine and L-Glutamate + 3-(4-Hydroxyphenyl)pyruvate. L-Tyrosine + 2-Oxoglutarate <=> 3-(4-Hydroxyphenyl)pyruvate + L-Glutamate (R00734, EC 2.6.1.1). Catalysed by aspartate aminotransferase, cytoplasmic: GSTEN00003870G001, GSTEN00010691G001; aspartate aminotransferase, mitochondrial: GSTEN00017680G001.
  2-Oxoglutarate => Succinyl-CoA. 2-Oxoglutarate + CoA + NAD+ <=> Succinyl-CoA + CO2 + NADH + H+ (R08549, EC 1.2.1.105). Catalysed by 2-oxoglutarate dehydrogenase E1 component: GSTEN00010753G001, GSTEN00016462G001, GSTEN00025361G001; dihydrolipoyl dehydrogenase: GSTEN00007788G001; 2-oxoglutarate dehydrogenase E2 component (dihydrolipoamide succinyltransferase): GSTEN00032331G001, GSTEN00032333G001.
  2-Oxoadipate => Glutaryl-CoA. 2-Oxoadipate + CoA + NAD+ <=> Glutaryl-CoA + CO2 + NADH + H+ (R01933, EC 1.2.1.-). Catalysed by dihydrolipoyl dehydrogenase: GSTEN00007788G001; 2-oxoglutarate dehydrogenase E2 component (dihydrolipoamide succinyltransferase): GSTEN00032331G001, GSTEN00032333G001; 2-oxoadipate dehydrogenase E1 component: GSTEN00029738G001.
  2-Oxoadipate <=> L-2-Aminoadipate. L-2-Aminoadipate + 2-Oxoglutarate <=> 2-Oxoadipate + L-Glutamate (R01939, EC 2.6.1.39). Catalysed by kynurenine/2-aminoadipate aminotransferase: GSTEN00004861G001.
  Pyruvate => Acetyl-CoA. Pyruvate + CoA + NAD+ <=> Acetyl-CoA + CO2 + NADH + H+ (R00209, EC 1.2.1.104). Catalysed by pyruvate dehydrogenase E1 component subunit alpha: GSTEN00007919G001, GSTEN00019029G001; pyruvate dehydrogenase E1 component subunit beta: GSTEN00012875G001; dihydrolipoyl dehydrogenase: GSTEN00007788G001; pyruvate dehydrogenase E2 component (dihydrolipoyllysine-residue acetyltransferase): GSTEN00018994G001.
  3-Methyl-2-oxobutanoic acid => 2-Methylpropanoyl-CoA. 3-Methyl-2-oxobutanoic acid + CoA + NAD+ <=> 2-Methylpropanoyl-CoA + CO2 + NADH + H+ (R01210, EC 1.2.1.25). Catalysed by 2-oxoisovalerate dehydrogenase E1 component subunit alpha: GSTEN00001246G001, GSTEN00030201G001; 2-oxoisovalerate dehydrogenase E1 component subunit beta: GSTEN00013228G001; dihydrolipoyl dehydrogenase: GSTEN00007788G001; 2-oxoisovalerate dehydrogenase E2 component (dihydrolipoyl transacylase): GSTEN00008274G001.
  2-Oxobutanoate <=> (S)-2-Aminobutanoate. (S)-2-Aminobutanoate + 2-Oxoglutarate <=> 2-Oxobutanoate + L-Glutamate (R10991, EC 2.6.1.42). Catalysed by branched-chain amino acid aminotransferase: GSTEN00013301G001.
  2-Oxobutanoate <=> (S)-2-Aminobutanoate. L-Alanine + 2-Oxobutanoate <=> Pyruvate + (S)-2-Aminobutanoate (R10992, EC 2.6.1.44). Catalysed by alanine-glyoxylate transaminase / (R)-3-amino-2-methylpropionate-pyruvate transaminase: GSTEN00014411G001.
  (S)-3-Methyl-2-oxopentanoic acid => (S)-2-Methylbutanoyl-CoA. (S)-3-Methyl-2-oxopentanoic acid + CoA + NAD+ <=> (S)-2-Methylbutanoyl-CoA + CO2 + NADH + H+ (R03171, EC 1.2.1.25). Catalysed by 2-oxoisovalerate dehydrogenase E1 component subunit alpha: GSTEN00001246G001, GSTEN00030201G001; 2-oxoisovalerate dehydrogenase E1 component subunit beta: GSTEN00013228G001; dihydrolipoyl dehydrogenase: GSTEN00007788G001; 2-oxoisovalerate dehydrogenase E2 component (dihydrolipoyl transacylase): GSTEN00008274G001.
  Oxaloacetate <=> L-Aspartate. L-Aspartate + 2-Oxoglutarate <=> Oxaloacetate + L-Glutamate (R00355, EC 2.6.1.1). Catalysed by aspartate aminotransferase, cytoplasmic: GSTEN00003870G001, GSTEN00010691G001; aspartate aminotransferase, mitochondrial: GSTEN00017680G001.
  4-Methyl-2-oxopentanoate <=> L-Leucine. L-Leucine + 2-Oxoglutarate <=> 4-Methyl-2-oxopentanoate + L-Glutamate (R01090, EC 2.6.1.42). Catalysed by branched-chain amino acid aminotransferase: GSTEN00013301G001.
  4-Methyl-2-oxopentanoate => 3-Methylbutanoyl-CoA. 4-Methyl-2-oxopentanoate + CoA + NAD+ <=> 3-Methylbutanoyl-CoA + CO2 + NADH + H+ (R01651, EC 1.2.1.25). Catalysed by 2-oxoisovalerate dehydrogenase E1 component subunit alpha: GSTEN00001246G001, GSTEN00030201G001; 2-oxoisovalerate dehydrogenase E1 component subunit beta: GSTEN00013228G001; dihydrolipoyl dehydrogenase: GSTEN00007788G001; 2-oxoisovalerate dehydrogenase E2 component (dihydrolipoyl transacylase): GSTEN00008274G001.
  L-Alanine <=> Pyruvate. L-Alanine + Glyoxylate <=> Pyruvate + Glycine (R00369, EC 2.6.1.44). Catalysed by alanine-glyoxylate transaminase / (R)-3-amino-2-methylpropionate-pyruvate transaminase: GSTEN00014411G001; alanine-glyoxylate transaminase / serine-glyoxylate transaminase / serine-pyruvate transaminase: GSTEN00004883G001, GSTEN00028401G001.
  Links 2-Oxo-5-methylthiopentanoic acid and Homomethionine. 2-Oxo-5-methylthiopentanoic acid + L-Amino acid <=> Homomethionine + 2-Oxo acid (R08622, EC 2.6.1.-). Catalysed by branched-chain amino acid aminotransferase: GSTEN00013301G001.
  Links 2-Oxo-6-methylthiohexanoic acid and Dihomomethionine. 2-Oxo-6-methylthiohexanoic acid + L-Amino acid <=> Dihomomethionine + 2-Oxo acid (R08626, EC 2.6.1.-). Catalysed by branched-chain amino acid aminotransferase: GSTEN00013301G001.

[Modules complete in this genome]
  Citrate cycle, first carbon oxidation, oxaloacetate => 2-oxoglutarate (M00010)
  Pyruvate oxidation, pyruvate => acetyl-CoA (M00307)

[Related pathways]
  Citrate cycle (TCA cycle); Arginine biosynthesis; Alanine, aspartate and glutamate metabolism; Glycine, serine and threonine metabolism; Cysteine and methionine metabolism; Valine, leucine and isoleucine biosynthesis; Lysine degradation; Pyruvate metabolism; Propanoate metabolism
